Tryptophan metabolism - Alteromonas australica DE170
KEGG pathway aaus00380
Organism: Alteromonas australica DE170 (Prokaryotes > Bacteria > other Gammaproteobacteria > Alteromonas)
Derived from the reference map by orthology, which does not show that the pathway is active here.
Class: Metabolism > Amino acid metabolism

Reactions
  3-Hydroxyanthranilate => Cinnavalininate. 2 3-Hydroxyanthranilate + 4 Oxygen <=> Cinnavalininate + 2 Superoxide + 2 Hydrogen peroxide + 2 H+ (R02670, EC 1.11.1.21, 1.11.1.6). Catalysed by catalase: EP12_06995, EP12_17145, EP12_02395; catalase-peroxidase: EP12_16410, EP12_16985.
  Indole-3-acetaldehyde => Indole-3-acetate. Indole-3-acetaldehyde + NAD+ + H2O <=> Indole-3-acetate + NADH + H+ (R02678, EC 1.2.1.3). Catalysed by aldehyde dehydrogenase (NAD+): EP12_02740.
  (Indol-3-yl)acetamide => Indole-3-acetate. (Indol-3-yl)acetamide + H2O <=> Indole-3-acetate + Ammonia (R03096, EC 3.5.1.4). Catalysed by amidase: EP12_19260, EP12_08170.
  2-Oxoadipate => Glutaryl-CoA. 2-Oxoadipate + CoA + NAD+ <=> Glutaryl-CoA + CO2 + NADH + H+ (R01933, EC 1.2.1.-). Catalysed by dihydrolipoyl dehydrogenase: EP12_14860; 2-oxoglutarate dehydrogenase E2 component (dihydrolipoamide succinyltransferase): EP12_09735.
  Crotonoyl-CoA => (S)-3-Hydroxybutanoyl-CoA. (S)-3-Hydroxybutanoyl-CoA <=> Crotonoyl-CoA + H2O (R03026, EC 4.2.1.17). Catalysed by 3-hydroxyacyl-CoA dehydrogenase / enoyl-CoA hydratase / 3-hydroxybutyryl-CoA epimerase: fadJ (EP12_06325); 3-hydroxyacyl-CoA dehydrogenase / enoyl-CoA hydratase / 3-hydroxybutyryl-CoA epimerase / enoyl-CoA isomerase: fadB (EP12_02960).
  (S)-3-Hydroxybutanoyl-CoA => Acetoacetyl-CoA. (S)-3-Hydroxybutanoyl-CoA + NAD+ <=> Acetoacetyl-CoA + NADH + H+ (R01975, EC 1.1.1.35). Catalysed by 3-hydroxyacyl-CoA dehydrogenase / enoyl-CoA hydratase / 3-hydroxybutyryl-CoA epimerase: fadJ; 3-hydroxyacyl-CoA dehydrogenase / enoyl-CoA hydratase / 3-hydroxybutyryl-CoA epimerase / enoyl-CoA isomerase: fadB.
  Acetoacetyl-CoA => Acetyl-CoA. 2 Acetyl-CoA <=> CoA + Acetoacetyl-CoA (R00238, EC 2.3.1.9). Catalysed by acetyl-CoA C-acetyltransferase: EP12_08515.
  5-Hydroxyindoleacetaldehyde => 5-Hydroxyindoleacetate. 5-Hydroxyindoleacetaldehyde + NAD+ + H2O <=> 5-Hydroxyindoleacetate + H+ + NADH (R04903, EC 1.2.1.3). Catalysed by aldehyde dehydrogenase (NAD+): EP12_02740.
